One subsystem of filtered-Reactions.tbl (DriesClose/Validation-PaRMMoSaHN), a genome-scale metabolic model of an organism or community that the file does not name: 3 reactions and 7 genes.

- H+ + Oxaloacetate -> CO2 + Pyruvate in the cytosol. oxaloacetate carboxy-lyase (pyruvate-forming) (EC 1.1.1.38), encoded by (OCPOBL_02505 and (OCPOBL_06160 or OCPOBL_20960 or OCPOBL_20965)) or OCPOBL_17460 or OCPOBL_24755. KEGG R00217; MetaNetX MNXR102097.
- (2R)-2-hydroxy-4-oxopentanedioate <-> Pyruvate + Glyoxalate in the cytosol. D-4-Hydroxy-2-oxoglutarate glyoxylate-lyase (EC 4.1.1.112, 4.1.1.3, 7.2.4.2), encoded by (OCPOBL_02505 and (OCPOBL_06160 or OCPOBL_20960 or OCPOBL_20965)) or OCPOBL_02245.
- H+ + Methyloxaloacetate -> CO2 + 2-Oxobutyrate in the cytosol. methyloxaloacetate carboxy-lyase (2-oxobutanoate-forming) (EC 4.1.1.112, 4.1.1.3, 7.2.4.2), encoded by OCPOBL_02505 and (OCPOBL_06160 or OCPOBL_20960 or OCPOBL_20965). KEGG R00995; MetaNetX MNXR106780.

Subsystem: protocatechuate degradation I (meta-cleavage pathway)